One subsystem of 862517.3 (emmamglass/ProbioticsAndWomensHealth), a genome-scale metabolic model of Peptoniphilus duerdenii ATCC BAA-1640: 14 reactions and 20 genes.
The model file names no subsystems; reactions are grouped by the subsystem or pathway that their identifiers have in BiGG, VMH, KEGG or MetaCyc, so a group may be only a fragment of its pathway.
The model names genes by KEGG entries, such as salx:SALLE_v1c03860. These are probably homologs, not this organism's own genes.

1. Phosphoglucomutase, EC 5.4.2.2, 5.4.2.5
   Glucose-1-phosphate <-> D-glucose-6-phosphate  (cytosol)
   Genes: salx:SALLE_v1c03860 or ped:ING2D1G_0633

2. (S)-Lactate:NAD+ oxidoreductase, EC 1.1.1.27
   L-Lactate + NAD <-> NADH + Pyruvate + H+  (cytosol)
   Genes: phar:NCTC13077_01270

3. pyruvate synthase, EC 1.2.7.-, 1.2.7.1
   2 Oxidizedferredoxin + CoA + Pyruvate <-> Acetyl-CoA + 2 Reducedferredoxin + CO2 + H+  (cytosol)
   Genes: phar:NCTC13077_00701 or tte:TTE0961 or mas:Mahau_0641 or spoa:EQM13_13930 or piv:NCTC13079_00396

4. ATP:pyruvate 2-O-phosphotransferase, EC 2.7.1.40
   ADP + Phosphoenolpyruvate + H+ <-> ATP + Pyruvate  (cytosol)
   Genes: ped:ING2D1G_1580

5. 3-PGK, EC 2.7.2.3
   3-Phosphoglycerate + ATP <-> 1,3-Bisphospho-D-glycerate + ADP  (cytosol)
   Genes: pmic:NW74_03500

6. 3-phosphoglyceraldehyde dehydrogenase, EC 1.2.1.12, 1.2.1.59
   NAD + Phosphate + Glyceraldehyde3-phosphate <-> NADH + H+ + 1,3-Bisphospho-D-glycerate  (cytosol)
   Genes: phar:NCTC13077_00142

7. Enzyme N6-(Dihydrolipoyl)Lysine:Nad+ Oxidoreductase; Dihydrolipoyl Dehydrogenase, EC 1.8.1.4
   Dihydrolipoamide-E + NAD <-> Enzyme N6-(lipoyl)lysine + NADH + H+  (cytosol)
   Genes: aman:B6F84_06385

8. 2-Phospho-D-glycerate 2,3-phosphomutase, EC 5.4.2.1, 5.4.2.11, 5.4.2.12
   3-Phosphoglycerate <-> 2-Phospho-D-glycerate  (cytosol)
   Genes: psky:A6B44_06405

9. 14-3-2-protein, EC 4.2.1.11
   2-Phospho-D-glycerate <-> H2O + Phosphoenolpyruvate  (cytosol)
   Genes: pfla:Pflav_081640 or gwc:GWCH70_2958

10. Aldehyde Dehydrogenase, Putative (Aldh), EC 1.2.1.3, 1.2.1.5
   H2O + NAD + Acetaldehyde <-> NADH + Acetate + 2 H+  (cytosol)
   Genes: phar:NCTC13077_00186

11. D-fructose 1,6-diphosphatase, EC 3.1.3.11
   H2O + 1,6-di-O-phosphonato-beta-D-fructofuranose <-> Phosphate + 6-O-phosphonato-beta-D-fructofuranose  (cytosol)
   Genes: phar:NCTC13077_00831

12. 6-phosphofructokinase, EC 2.7.1.11
   ATP + 6-O-phosphonato-beta-D-fructofuranose <-> ADP + H+ + 1,6-di-O-phosphonato-beta-D-fructofuranose  (cytosol)
   Genes: phar:NCTC13077_01210

13. 1,6-Diphosphofructose aldolase, EC 4.1.2.13
   1,6-di-O-phosphonato-beta-D-fructofuranose <-> Glycerone-phosphate + Glyceraldehyde3-phosphate  (cytosol)
   Genes: phar:NCTC13077_01373

14. Triosephosphate Isomerase, EC 5.3.1.1
   Glyceraldehyde3-phosphate <-> Glycerone-phosphate  (cytosol)
   Genes: ped:ING2D1G_1184

Subsystem: Glycolysis / Gluconeogenesis